# Cardiolipin Biosynthesis CL(16:0/16:1(9Z)/22:6(4Z,7Z,10Z,13Z,16Z,19Z)/14:0) (SMP0223773)

Organism: Homo sapiens
Category: Metabolite Pathway / Metabolic

## Summary
Cardiolipin (CL) is an important component of the inner mitochondrial membrane where it constitutes about 20% of the total lipid composition. It is essential for the optimal function of numerous enzymes that are involved in mitochondrial energy metabolism (Wikipedia). Cardiolipin biosynthesis occurs mainly in the mitochondria, but there also exists an alternative synthesis route for CDP-diacylglycerol that takes place in the endoplasmic reticulum. This second route may supplement this pathway. All membrane-localized enzymes are coloured dark green in the image. First, dihydroxyacetone phosphate (or glycerone phosphate) from glycolysis is used by the cytosolic enzyme glycerol-3-phosphate dehydrogenase [NAD(+)] to synthesize sn-glycerol 3-phosphate. Second, the mitochondrial outer membrane enzyme glycerol-3-phosphate acyltransferase esterifies an acyl-group to the sn-1 position of sn-glycerol 3-phosphate to form 1-acyl-sn-glycerol 3-phosphate (lysophosphatidic acid or LPA). Third, the enzyme 1-acyl-sn-glycerol-3-phosphate acyltransferase converts LPA into phosphatidic acid (PA or 1,2-diacyl-sn-glycerol 3-phosphate) by esterifying an acyl-group to the sn-2 position of the glycerol backbone. PA is then transferred to the inner mitochondrial membrane to continue cardiolipin synthesis. Fourth, magnesium-dependent phosphatidate cytidylyltransferase catalyzes the conversion of PA into CDP-diacylglycerol. Fifth, CDP-diacylglycerol--glycerol-3-phosphate 3-phosphatidyltransferase synthesizes phosphatidylglycerophosphate (PGP). Sixth, phosphatidylglycerophosphatase and protein-tyrosine phosphatase dephosphorylates PGP to form phosphatidylglycerol (PG). Last, cardiolipin synthase catalyzes the synthesis of cardiolipin by transferring a phosphatidyl group from a second CDP-diacylglycerol to PG. It requires a divalent metal cation cofactor.

## Reactions among these elements
1. Dihydroxyacetone phosphate + NADH => Glycerol 3-phosphate + NAD; catalysed by Glycerol-3-phosphate dehydrogenase [NAD(+)], cytoplasmic (GPD1)

## Proteins
Glycerol-3-phosphate dehydrogenase [NAD(+)], cytoplasmic (GPD1, P21695); 1-Acyl-sn-glycerol-3-phosphate acyltransferase epsilon (AGPAT5, Q9NUQ2); Phosphatidate cytidylyltransferase 2 (CDS2, O95674); CDP-diacylglycerol--glycerol-3-phosphate 3-phosphatidyltransferase, mitochondrial (PGS1, Q32NB8); Phosphatidylglycerophosphatase and protein-tyrosine phosphatase 1 (PTPMT1, Q8WUK0); Cardiolipin synthase (CRLS1, Q9UJA2); Glycerol-3-phosphate acyltransferase

## Genes in the diagram
GPAM

## Metabolites
CDP-DG(14:0/14:0); CDP-DG(16:0/14:0); Coenzyme A; Cytidine monophosphate; Cytidine triphosphate; Dihydroxyacetone phosphate; Glycerol 3-phosphate; Hydrogen Ion; LysoPA(16:0/0:0); NAD; NADH; Oleoyl-CoA; PA(16:0/14:0); PG(16:0/16:0); PGP(16:0/14:0); Phosphate; Pyrophosphate; Tetradecanoyl-CoA ; Water

## References
PMID 16678169, PMID 21173190, PMID 22409430, PMID 16460752, PMID 24549054, PMID 7772607, PMID 14702039, PMID 17974005